# Cardiolipin Biosynthesis CL(18:2(9Z,12Z)/14:0/16:1(9Z)/18:1(9Z)) (PW299886)

Organism: Mus musculus
Category: Metabolic
Propagated by homology from PW218351

## Reactions among these elements
1. Dihydroxyacetone phosphate + NADH => Glycerol 3-phosphate + NAD; catalysed by Glycerol-3-phosphate dehydrogenase [NAD(+)], cytoplasmic (Gpd1)
2. Linoleoyl-CoA + Glycerol 3-phosphate => Coenzyme A + LysoPA(18:2(9Z,12Z)/0:0); catalysed by Glycerol-3-phosphate acyltransferase (Gpam), glycerol-3-phosphate acyltransferase

## Proteins
Glycerol-3-phosphate dehydrogenase [NAD(+)], cytoplasmic (Gpd1, P13707); Glycerol-3-phosphate dehydrogenase [NAD(+)], cytoplasmic (Gpd1, Q5DTS5); 1-Acyl-sn-glycerol-3-phosphate acyltransferase epsilon (Agpat5, Q9D1E8); 1-acyl-sn-glycerol-3-phosphate acyltransferase epsilon (Agpat5, Q8CGN6); Phosphatidate cytidylyltransferase 2 (Cds2, Q99L43); Phosphatidate cytidylyltransferase 2 (Cds2, Q6NSU1); CDP-diacylglycerol--glycerol-3-phosphate 3-phosphatidyltransferase, mitochondrial (Pgs1, Q8BHF7); CDP-diacylglycerol--glycerol-3-phosphate 3-phosphatidyltransferase, mitochondrial (Pgs1, Q8R4R7); Phosphatidylglycerophosphatase and protein-tyrosine phosphatase 1 (Ptpmt1, Q66GT5); Phosphatidylglycerophosphatase and protein-tyrosine phosphatase 1 (Ptpmt1, Q9D622); Glycerol-3-phosphate acyltransferase; Cardiolipin synthase

## Genes in the diagram
Gpam, Crls1

## Metabolites
CDP-DG(16:1(9Z)/18:1(9Z)); Coenzyme A; Cytidine monophosphate; Cytidine triphosphate; Dihydroxyacetone phosphate; Glycerol 3-phosphate; Hydrogen Ion; Linoleoyl-CoA; LysoPA(18:2(9Z,12Z)/0:0); NAD; NADH; PA(18:2(9Z,12Z)/14:0); PG(16:0/16:0); Phosphate; Pyrophosphate; Tetradecanoyl-CoA ; Water

## Summary
Cardiolipin (CL) is an important component of the inner mitochondrial membrane where it constitutes about 20% of the total lipid composition. It is essential for the optimal function of numerous enzymes that are involved in mitochondrial energy metabolism (Wikipedia). Cardiolipin biosynthesis occurs mainly in the mitochondria, but there also exists an alternative synthesis route for CDP-diacylglycerol that takes place in the endoplasmic reticulum. This second route may supplement this pathway. All membrane-localized enzymes are coloured dark green in the image. First, dihydroxyacetone phosphate (or glycerone phosphate) from glycolysis is used by the cytosolic enzyme glycerol-3-phosphate dehydrogenase [NAD(+)] to synthesize sn-glycerol 3-phosphate. Second, the mitochondrial outer membrane enzyme glycerol-3-phosphate acyltransferase esterifies an acyl-group to the sn-1 position of sn-glycerol 3-phosphate to form 1-acyl-sn-glycerol 3-phosphate (lysophosphatidic acid or LPA). Third, the enzyme 1-acyl-sn-glycerol-3-phosphate acyltransferase converts LPA into phosphatidic acid (PA or 1,2-diacyl-sn-glycerol 3-phosphate) by esterifying an acyl-group to the sn-2 position of the glycerol backbone. PA is then transferred to the inner mitochondrial membrane to continue cardiolipin synthesis. Fourth, magnesium-dependent phosphatidate cytidylyltransferase catalyzes the conversion of PA into CDP-diacylglycerol. Fifth, CDP-diacylglycerol--glycerol-3-phosphate 3-phosphatidyltransferase synthesizes phosphatidylglycerophosphate (PGP). Sixth, phosphatidylglycerophosphatase and protein-tyrosine phosphatase dephosphorylates PGP to form phosphatidylglycerol (PG). Last, cardiolipin synthase catalyzes the synthesis of cardiolipin by transferring a phosphatidyl group from a second CDP-diacylglycerol to PG. It requires a divalent metal cation cofactor.